halo_metacycmodel_60 (Halo-GEM): L-proline biosynthesis I
Organism: an organism that the file does not name
3 reactions and 3 genes.

reaction | equation | compartment | EC | gene rule | PMID
glutamate 5-kinase;gamma-glutamyl kinase | ATP + L-glutamate → ADP + gamma-L-glutamyl 5-phosphate | system | 2.7.2.11 | g2233 | -
glutamate-5-semialdehyde dehydrogenase;gamma-glutamyl phosphate reductase | gamma-L-glutamyl 5-phosphate + NADPH + H+ → L-glutamate-5-semialdehyde + NADP+ + phosphate | system | 1.2.1.41 | g3557 | -
pyrroline-5-carboxylate reductase;PCA reductase | (S)-1-pyrroline-5-carboxylate + NADH-P-OR-NOP + 2 H+ → NAD(P)+ + L-proline | system | 1.5.1.2 | g2318 | -